Cardiolipin Biosynthesis CL(8:0/8:0/a-21:0/22:0) (PW290580)

Organism: Homo sapiens
Category: Metabolic

Reactions among these elements
1. Dihydroxyacetone phosphate + NADH => Glycerol 3-phosphate + NAD; catalyst: Glycerol-3-phosphate dehydrogenase [NAD(+)], cytoplasmic (GPD1)
2. Octanoyl-CoA + Glycerol 3-phosphate => Coenzyme A + LysoPA(8:0/0:0); catalyst: Glycerol-3-phosphate acyltransferase (GPAM)
3. LysoPA(8:0/0:0) + Octanoyl-CoA => Coenzyme A + PA(8:0/8:0); catalyst: 1-Acyl-sn-glycerol-3-phosphate acyltransferase epsilon

Proteins
Glycerol-3-phosphate dehydrogenase [NAD(+)], cytoplasmic (GPD1, P21695); 1-Acyl-sn-glycerol-3-phosphate acyltransferase epsilon (AGPAT5, Q9NUQ2); Phosphatidate cytidylyltransferase 2 (CDS2, O95674); CDP-diacylglycerol--glycerol-3-phosphate 3-phosphatidyltransferase, mitochondrial (PGS1, Q32NB8); Phosphatidylglycerophosphatase and protein-tyrosine phosphatase 1 (PTPMT1, Q8WUK0); Cardiolipin synthase (CRLS1, Q9UJA2); Glycerol-3-phosphate acyltransferase

Genes in the diagram
GPAM

Metabolites
Coenzyme A; Cytidine monophosphate; Cytidine triphosphate; Dihydroxyacetone phosphate; Glycerol 3-phosphate; Hydrogen Ion; LysoPA(8:0/0:0); NAD; NADH; Octanoyl-CoA; PA(8:0/8:0); PG(16:0/16:0); Phosphate; Pyrophosphate; Water

Summary
Cardiolipin (CL) is an important component of the inner mitochondrial membrane where it constitutes about 20% of the total lipid composition. It is essential for the optimal function of numerous enzymes that are involved in mitochondrial energy metabolism (Wikipedia). Cardiolipin biosynthesis occurs mainly in the mitochondria, but there also exists an alternative synthesis route for CDP-diacylglycerol that takes place in the endoplasmic reticulum. This second route may supplement this pathway. All membrane-localized enzymes are coloured dark green in the image. First, dihydroxyacetone phosphate (or glycerone phosphate) from glycolysis is used by the cytosolic enzyme glycerol-3-phosphate dehydrogenase [NAD(+)] to synthesize sn-glycerol 3-phosphate. Second, the mitochondrial outer membrane enzyme glycerol-3-phosphate acyltransferase esterifies an acyl-group to the sn-1 position of sn-glycerol 3-phosphate to form 1-acyl-sn-glycerol 3-phosphate (lysophosphatidic acid or LPA). Third, the enzyme 1-acyl-sn-glycerol-3-phosphate acyltransferase converts LPA into phosphatidic acid (PA or 1,2-diacyl-sn-glycerol 3-phosphate) by esterifying an acyl-group to the sn-2 position of the glycerol backbone. PA is then transferred to the inner mitochondrial membrane to continue cardiolipin synthesis. Fourth, magnesium-dependent phosphatidate cytidylyltransferase catalyzes the conversion of PA into CDP-diacylglycerol. Fifth, CDP-diacylglycerol--glycerol-3-phosphate 3-phosphatidyltransferase synthesizes phosphatidylglycerophosphate (PGP). Sixth, phosphatidylglycerophosphatase and protein-tyrosine phosphatase dephosphorylates PGP to form phosphatidylglycerol (PG). Last, cardiolipin synthase catalyzes the synthesis of cardiolipin by transferring a phosphatidyl group from a second CDP-diacylglycerol to PG. It requires a divalent metal cation cofactor.

References
PMID 16678169, PMID 21173190, PMID 22409430, PMID 18238778